One subsystem of Bordetella_SEED_model (SystemsBioinformatics/pub-data), a genome-scale metabolic model of an organism or community that the file does not name: 11 reactions and 13 genes.
The model file names no subsystems; reactions are grouped by the subsystem or pathway that their identifiers have in BiGG, VMH, KEGG or MetaCyc, so a group may be only a fragment of its pathway.

- Pyruvate + D-methylmalonyl-CoA <-> Oxaloacetate + Propionyl-CoA in the cytosol_0. S 2 Methyl 3 oxopropanoyl CoA pyruvate carboxyltransferase (EC 2.1.3.1), encoded by BP2562 or BP0321. PROTEIN_ASSOCIATION:(BP2562 or BP0321)
- Pyruvate + Malonyl-CoA <-> Acetyl-CoA + Oxaloacetate in the cytosol_0. Malonyl CoA pyruvate carboxytransferase (EC 2.1.3.1), encoded by BP0321 or BP2562. PROTEIN_ASSOCIATION:(BP0321 or BP2562)
- H2O + Oxaloacetate + Propionyl-CoA -> H+ + CoA + 2-Methylcitrate in the cytosol_0. propanoyl CoA oxaloacetate C propanoyltransferase thioester hydrolysing 1 carboxyethyl forming (EC 2.3.3.5, 4.1.3.31), encoded by BP2368. PROTEIN_ASSOCIATION:BP2368
- 2-Methylcitrate <-> H2O + cis-2-Methylaconitate in the cytosol_0. 2 Hydroxybutane 1 2 3 tricarboxylate hydro lyase (EC 4.2.1.79), encoded by BP2371. PROTEIN_ASSOCIATION:BP2371
- Methylisocitrate <-> H2O + cis-2-Methylaconitate in the cytosol_0. 2S 3R 3 Hydroxybutane 1 2 3 tricarboxylate hydro lyase (EC 4.2.1.99), encoded by BP2014. PROTEIN_ASSOCIATION:BP2014
- Phosphate + Propionyl-CoA <-> CoA + Propionyl phosphate in the cytosol_0. propanoyl CoA phosphate propanoyltransferase (EC 2.3.1.-, 2.3.1.222, 2.3.1.8), encoded by BP1004. PROTEIN_ASSOCIATION:BP1004
- ATP + Propionate <-> ADP + Propionyl phosphate in the cytosol_0. ATP propanoate phosphotransferase (EC 2.7.2.1, 2.7.2.15), encoded by BP1003. PROTEIN_ASSOCIATION:BP1003
- CoA + NADP + 3-Oxopropanoate <-> H+ + NADPH + Malonyl-CoA in the cytosol_0. 3 oxopropanoate NADP plus oxidoreductase CoA malonylating (EC 1.2.1.-, 1.2.1.18, 1.2.1.75), encoded by BP1484. PROTEIN_ASSOCIATION:BP1484
- Glycerone-phosphate -> Phosphate + 2-Oxopropanal in the cytosol_0. glycerone phosphate phosphate lyase methylglyoxal forming (EC 4.2.3.3), encoded by BP1806. PROTEIN_ASSOCIATION:BP1806
- H2O + D-methylmalonyl-CoA <-> H+ + CoA + Methylmalonate in the cytosol_0. S Methylmalonyl CoA hydrolase (EC 3.1.2.17), encoded by BP2807. PROTEIN_ASSOCIATION:BP2807
- NAD + 2-Hydroxybutyrate <-> H+ + NADH + 2-Oxobutyrate in the cytosol_0. 2 Hydroxybutyrate NAD plus oxidoreductase (EC 1.1.1.27), encoded by BP1293 or BP1669 or BP0484. PROTEIN_ASSOCIATION:(BP1293 or BP1669 or BP0484)

Subsystem: Propanoate metabolism